Lipid & Cell Wall Metabolism in Methanosarcina barkeri str. Fusaro
Subsystem of Methanosarcina barkeri str. Fusaro (matthiaskoenig/cy3sbml), a genome-scale metabolic model of Methanosarcina barkeri str. Fusaro. It holds 28 reactions.
The model file names no subsystems; reactions are grouped by the subsystem or pathway that their identifiers have in BiGG, VMH, KEGG or MetaCyc, so a group may be only a fragment of its pathway.

1. DPMVD2
   H+ + M-R-5 Diphosphomevalonate - => CO2 + methyl-3-hydroxyl diphosphate  (cytosol)

2. DMATT2
   Isopentenyl diphosphate + methyl-3-hydroxyl diphosphate => Diphosphate + 3-hydroxy-geranyl diphsophate  (cytosol)

3. GRTT2
   3-hydroxy-geranyl diphsophate + Isopentenyl diphosphate => Diphosphate + 3-hydroxy-farnesyl diphosphate  (cytosol)

4. FRTT2
   Isopentenyl diphosphate + 3-hydroxy-farnesyl diphosphate => Diphosphate + 3-hydroxy-geranylgeranyl diphosphate  (cytosol)

5. DGGGPS2
   (S)-3-O-geranylgeranylglyceryl phosphate + 3-hydroxy-geranylgeranyl diphosphate => Diphosphate + 2-O-(3'-hydroxy)geranyl-3-O-geranyl-sn-glycerol  (cytosol)

6. CDGGGS2
   2-O-(3'-hydroxy)geranyl-3-O-geranyl-sn-glycerol + CTP + H+ => Diphosphate + CDP-2-O-(3'-hydroxy)geranyl-3-O-geranyl-sn-glycerol  (cytosol)

7. CDGGGPP4
   CDP-2-O-(3'-hydroxy)geranyl-3-O-geranyl-sn-glycerol + Glycerol 1-phosphate => H+ + 2-O-(3'-hydroxy)geranyl-3-O-geranyl-sn-glycerol-1-phospho-3'-sn-glycerol phosphate + CMP  (cytosol)

8. DGGPGP2
   H2O + 2-O-(3'-hydroxy)geranyl-3-O-geranyl-sn-glycerol-1-phospho-3'-sn-glycerol phosphate => Phosphate + 2-O-(3'-hydroxy)geranyl-3-O-geranyl-sn-glycerol-1-phospho-3'-sn-glycerol  (cytosol)

9. HATGH
   7 NADPH + 7 H+ + 2-O-(3'-hydroxy)geranyl-3-O-geranyl-sn-glycerol-1-phospho-3'-sn-glycerol => 7 NADP+ + 2-O-(3'-hydroxy)phytanyl-3-O-phytanyl-sn-glycerol-1-phospho-3'-sn-glycerol  (cytosol)

10. CDGGGSAT2
   L-Serine + CDP-2-O-(3'-hydroxy)geranyl-3-O-geranyl-sn-glycerol => 2-O-(3'-hydroxy)geranyl-3-O-geranyl-sn-glyceroserine + H+ + CMP  (cytosol)

11. HATSH
   2-O-(3'-hydroxy)geranyl-3-O-geranyl-sn-glyceroserine + 7 NADPH + 7 H+ => 2-O-(3'-hydroxy)phytanyl-3-O-phytanyl-sn-glycero-l-phosphoserine + 7 NADP+  (cytosol)

12. HASD
   2-O-(3'-hydroxy)phytanyl-3-O-phytanyl-sn-glycero-l-phosphoserine + H+ => 2-O-(3'-hydroxy)phytanyl-3-O-phytanyl-sn-glycero-l-phosphoethanolamine + CO2  (cytosol)

13. CDGGIPT2
   CDP-2-O-(3'-hydroxy)geranyl-3-O-geranyl-sn-glycerol + myo-Inositol => H+ + 2-O-(3'hydroxy)geranyl-3-O-geranyl-sn-glycero-1-phospho-myo-inositol + CMP  (cytosol)

14. HATIH
   7 NADPH + 7 H+ + 2-O-(3'hydroxy)geranyl-3-O-geranyl-sn-glycero-1-phospho-myo-inositol => 2-O-(3'-hydroxyl)phytanyl-3-O-phytanyl-sn-glycero-1-phospho-myo-inositol + 7 NADP+  (cytosol)

15. G1PDH
   H+ + NADH + Dihydroxyacetone phosphate <=> Glycerol 1-phosphate + NAD+  (cytosol)

16. CDGGGPP3
   Glycerol 1-phosphate + CDP-2,3-digeranylgeranyl-sn-glycerol => H+ + CMP + 2,3-di-O-geranyl-sn-glycerol-1-phospho-3'-sn-glycerol phosphate  (cytosol)

17. DGGPGP
   H2O + 2,3-di-O-geranyl-sn-glycerol-1-phospho-3'-sn-glycerol phosphate => Phosphate + 2,3-di-O-geranyl-sn-glycerol-1-phospho-3'-sn-glycerol  (cytosol)

18. ATGH
   8 NADPH + 8 H+ + 2,3-di-O-geranyl-sn-glycerol-1-phospho-3'-sn-glycerol => 2,3-di-O-phytanyl-sn-glycerol-1-phospho-3'-sn-glycerol + 8 NADP+  (cytosol)

19. GGGPS
   Glycerol 1-phosphate + M Geranylgeranyl diphosphate - => Diphosphate + (S)-3-O-geranylgeranylglyceryl phosphate  (cytosol)

20. DGGGPS
   (S)-3-O-geranylgeranylglyceryl phosphate + M Geranylgeranyl diphosphate - => Diphosphate + digeranylgeranylglyceryl phosphate  (cytosol)

21. CDGGGS
   CTP + H+ + digeranylgeranylglyceryl phosphate => Diphosphate + CDP-2,3-digeranylgeranyl-sn-glycerol  (cytosol)

22. CDGGGSAT
   L-Serine + CDP-2,3-digeranylgeranyl-sn-glycerol => H+ + CMP + 2,3-di-O-geranylgeranyl-sn-glyceroserine  (cytosol)

23. ATSH
   8 NADPH + 8 H+ + 2,3-di-O-geranylgeranyl-sn-glyceroserine => 8 NADP+ + 2,3-O-phytanyl-sn-glycero-1-phosphoserine  (cytosol)

24. ASD
   H+ + 2,3-O-phytanyl-sn-glycero-1-phosphoserine => CO2 + 2,3-O-phytanyl-sn-glycero-1-phosphoethanolamine  (cytosol)

25. CDGGIPT
   myo-Inositol + CDP-2,3-digeranylgeranyl-sn-glycerol => H+ + 2,3-di-O-geranyl-sn-glycero-1-phospho-myo-inositol + CMP  (cytosol)

26. ATIH
   8 NADPH + 8 H+ + 2,3-di-O-geranyl-sn-glycero-1-phospho-myo-inositol => 2,3-O-phytanyl-sn-glycero-1-phospho-myo-inositol + 8 NADP+  (cytosol)

27. AGAIAGT
   2,3-O-phytanyl-sn-glycero-1-phospho-myo-inositol + UDP-N-acetyl-D-glucosamine => UDP + H+ + N-Acetyl-D-glucosaminyl archaetidylinositol  (cytosol)

28. AGAID
   H2O + N-Acetyl-D-glucosaminyl archaetidylinositol => Acetate + glucosaminyl archaetidyl-myo-inositol  (cytosol)